Cardiolipin Biosynthesis CL(i-13:0/i-21:0/a-13:0/i-19:0)[rac] (SMP0485266)

Organism: Homo sapiens
Category: Metabolite Pathway / Metabolic

Reactions among these elements:
1. Dihydroxyacetone phosphate + NADH => Glycerol 3-phosphate + NAD; enzyme: Glycerol-3-phosphate dehydrogenase [NAD(+)], cytoplasmic (GPD1)
2. Isotridecanoyl-CoA + Glycerol 3-phosphate => Coenzyme A + LysoPA(i-13:0/0:0); enzyme: Glycerol-3-phosphate acyltransferase (GPAM)
3. LysoPA(i-13:0/0:0) + Isoheneicosanoyl-CoA => PA(i-13:0/i-21:0) + Coenzyme A; enzyme: 1-Acyl-sn-glycerol-3-phosphate acyltransferase epsilon (AGPAT5)
4. Cytidine triphosphate + PA(i-13:0/i-21:0) => Pyrophosphate + CDP-DG(i-13:0/i-21:0); enzyme: Phosphatidate cytidylyltransferase 2 (CDS2)
5. CDP-DG(i-13:0/i-21:0) + Glycerol 3-phosphate => PGP(i-13:0/i-21:0) + Cytidine monophosphate; enzyme: CDP-diacylglycerol--glycerol-3-phosphate 3-phosphatidyltransferase, mitochondrial (PGS1)

Proteins:
Glycerol-3-phosphate dehydrogenase [NAD(+)], cytoplasmic (GPD1, P21695); 1-Acyl-sn-glycerol-3-phosphate acyltransferase epsilon (AGPAT5, Q9NUQ2); Phosphatidate cytidylyltransferase 2 (CDS2, O95674); CDP-diacylglycerol--glycerol-3-phosphate 3-phosphatidyltransferase, mitochondrial (PGS1, Q32NB8); Phosphatidylglycerophosphatase and protein-tyrosine phosphatase 1 (PTPMT1, Q8WUK0); Cardiolipin synthase (CRLS1, Q9UJA2); Glycerol-3-phosphate acyltransferase

Genes in the diagram:
GPAM

Metabolites:
CDP-DG(a-13:0/i-19:0); CDP-DG(i-13:0/i-21:0); Coenzyme A; Cytidine monophosphate; Cytidine triphosphate; Dihydroxyacetone phosphate; Glycerol 3-phosphate; Hydrogen Ion; Isoheneicosanoyl-CoA; Isotridecanoyl-CoA; LysoPA(i-13:0/0:0); NAD; NADH; PA(i-13:0/i-21:0); PG(16:0/16:0); PGP(i-13:0/i-21:0); Phosphate; Pyrophosphate; Water

Summary:
Cardiolipin (CL) is an important component of the inner mitochondrial membrane where it constitutes about 20% of the total lipid composition. It is essential for the optimal function of numerous enzymes that are involved in mitochondrial energy metabolism (Wikipedia). Cardiolipin biosynthesis occurs mainly in the mitochondria, but there also exists an alternative synthesis route for CDP-diacylglycerol that takes place in the endoplasmic reticulum. This second route may supplement this pathway. All membrane-localized enzymes are coloured dark green in the image. First, dihydroxyacetone phosphate (or glycerone phosphate) from glycolysis is used by the cytosolic enzyme glycerol-3-phosphate dehydrogenase [NAD(+)] to synthesize sn-glycerol 3-phosphate. Second, the mitochondrial outer membrane enzyme glycerol-3-phosphate acyltransferase esterifies an acyl-group to the sn-1 position of sn-glycerol 3-phosphate to form 1-acyl-sn-glycerol 3-phosphate (lysophosphatidic acid or LPA). Third, the enzyme 1-acyl-sn-glycerol-3-phosphate acyltransferase converts LPA into phosphatidic acid (PA or 1,2-diacyl-sn-glycerol 3-phosphate) by esterifying an acyl-group to the sn-2 position of the glycerol backbone. PA is then transferred to the inner mitochondrial membrane to continue cardiolipin synthesis. Fourth, magnesium-dependent phosphatidate cytidylyltransferase catalyzes the conversion of PA into CDP-diacylglycerol. Fifth, CDP-diacylglycerol--glycerol-3-phosphate 3-phosphatidyltransferase synthesizes phosphatidylglycerophosphate (PGP). Sixth, phosphatidylglycerophosphatase and protein-tyrosine phosphatase dephosphorylates PGP to form phosphatidylglycerol (PG). Last, cardiolipin synthase catalyzes the synthesis of cardiolipin by transferring a phosphatidyl group from a second CDP-diacylglycerol to PG. It requires a divalent metal cation cofactor.

References:
PMID 16678169, PMID 21173190, PMID 22409430, PMID 16460752, PMID 24549054, PMID 7772607, PMID 14702039, PMID 17974005